# Mycolic acid biosynthesis - Dickeya fangzhongdai ND14b
KEGG pathway ced00074
Organism: Dickeya fangzhongdai ND14b (Prokaryotes > Bacteria > Enterobacteria > Dickeya)
Derived from the reference map by orthology, which does not show that the pathway is active here.
Class: Metabolism > Lipid metabolism

Reactions
- Malonyl-CoA + Acyl-carrier protein => Malonyl-[acyl-carrier protein]. Malonyl-CoA + Acyl-carrier protein <=> CoA + Malonyl-[acyl-carrier protein] (R01626, EC 2.3.1.39). Catalysed by [acyl-carrier-protein] S-malonyltransferase: LH89_21115.
- Apo-[acyl-carrier protein] => Acyl-carrier protein. CoA + Apo-[acyl-carrier protein] <=> Adenosine 3',5'-bisphosphate + Acyl-carrier protein (R01625, EC 2.7.8.7). Catalysed by holo-[acyl-carrier protein] synthase: acpS (LH89_18360); enterobactin synthetase component D / holo-[acyl-carrier protein] synthase: LH89_09785.

Other genes on the map
- LH89_12530: acyl carrier protein [K02078]
- LH89_12535: acyl carrier protein [K02078]
- LH89_21125: acyl carrier protein [K02078]
- LH89_21595: acyl carrier protein [K02078]
